EMBL GEMs Aphanizomenon flos aquae NIES 81: Oxidative Phosphorylation
Organism: Aphanizomenon flos aquae NIES 81
12 reactions and 28 genes.
The model file names no subsystems; reactions are grouped by the subsystem or pathway that their identifiers have in BiGG, VMH, KEGG or MetaCyc, so a group may be only a fragment of its pathway.

1. Calcium transport via ABC system (CA2abc), EC 3.6.3.8
   ATP [cytosol] + H2O [cytosol] + Calcium [extracellular space] -> ADP [cytosol] + Calcium [cytosol] + H+ [cytosol] + Phosphate [cytosol]
   Genes: WP_027403538.1

2. Cytochrome oxidase bo3 (ubiquinol-8: 2.5 protons) (CYTBO3)
   2.5 H+ [cytosol] + 0.5 O2 [cytosol] + Ubiquinol-8 [cytosol] -> H2O [cytosol] + Ubiquinone-8 [cytosol] + 2.5 H+ [extracellular space]

3. NADH dehydrogenase (ubiquinone-8 ) (NADH5)
   H+ + NADH + Ubiquinone-8 -> NAD+ + Ubiquinol-8  (cytosol)
   Genes: WP_027404058.1 or WP_027404677.1

4. NADPH Quinone Reductase (Ubiquinone-8) (NADPHQR2)
   H+ + NADPH + Ubiquinone-8 -> NADP+ + Ubiquinol-8  (cytosol)
   Genes: WP_027404513.1

5. NAD transhydrogenase (NADTRHD), EC 1.6.1.3
   NAD+ + NADPH -> NADH + NADP+  (cytosol)
   Genes: (WP_027401329.1 and WP_027401331.1) or (WP_027401329.1 and WP_027401330.1 and WP_027401331.1)

6. Succinate dehydrogenase (irreversible) (SUCDi)
   Ubiquinone-8 + Succinate -> Fumarate + Ubiquinol-8  (cytosol)
   Genes: WP_027402705.1 and WP_027403854.1

7. Cytochrome b6/f complex periplasm (CBFC2pp)
   2 H+ [cytosol] + Plastoquinol [periplasm] + 2 Ferricytochrome c6 [periplasm] -> 4 H+ [periplasm] + Plastoquinone [periplasm] + 2 Ferrocytochrome c6 [periplasm]

8. Cytochrome c oxidase, synechocystis (2 protons) (CYO1bpp_syn)
   4 H+ [cytosol] + 0.5 O2 [periplasm] + 2 Ferrocytochrome c6 [periplasm] -> 2 H+ [periplasm] + H2O [periplasm] + 2 Ferricytochrome c6 [periplasm]
   Genes: WP_027401300.1 and WP_027401301.1 and WP_027401302.1

9. NAD(P)H dehydrogenase (plastoquinone-8 & 3 protons) (periplasm) (NDH1_1p)
   4 H+ [cytosol] + NADPH [cytosol] + Plastoquinone [periplasm] -> NADP+ [cytosol] + 3 H+ [periplasm] + Plastoquinol [periplasm]
   Genes: (WP_015080280.1 and WP_027400788.1 and WP_027401458.1 and WP_027401543.1 and WP_027401660.1 and WP_027402108.1 and WP_027402453.1 and WP_027402454.1 and WP_027402455.1 and WP_027404524.1 and WP_027404525.1 and WP_027404526.1 and WP_027404677.1 and WP_027404721.1 and WP_027404722.1 and WP_027404723.1) or (WP_015080280.1 and WP_027400788.1 and WP_027401458.1 and WP_027401660.1 and WP_027402108.1 and WP_027402453.1 and WP_027402454.1 and WP_027402455.1 and WP_027403347.1 and WP_027404524.1 and WP_027404525.1 and WP_027404526.1 and WP_027404677.1 and WP_027404721.1 and WP_027404722.1 and WP_027404723.1)

10. Cytochrome b6/f complex periplasm (CBFCpp)
   2 H+ [cytosol] + 2 Plastocyanin(Cu2+) [periplasm] + Plastoquinol [periplasm] -> 4 H+ [periplasm] + 2 Plastocyanin(Cu+) [periplasm] + Plastoquinone [periplasm]

11. Cytochrome c oxidase, synechocystis (2 protons periplasm) (CYO1b2pp_syn)
   4 H+ [cytosol] + 0.5 O2 [periplasm] + 2 Plastocyanin(Cu+) [periplasm] -> 2 H+ [periplasm] + H2O [periplasm] + 2 Plastocyanin(Cu2+) [periplasm]
   Genes: WP_027401300.1 and WP_027401301.1 and WP_027401302.1

12. NAD(P)H dehydrogenase (plastoquinone-8 & 3 protons) (periplasm) (NDH1_2p)
   4 H+ [cytosol] + NADH [cytosol] + Plastoquinone [periplasm] -> NAD+ [cytosol] + 3 H+ [periplasm] + Plastoquinol [periplasm]
   Genes: (WP_015080280.1 and WP_027400788.1 and WP_027401458.1 and WP_027401543.1 and WP_027401660.1 and WP_027402108.1 and WP_027402453.1 and WP_027402454.1 and WP_027402455.1 and WP_027404524.1 and WP_027404525.1 and WP_027404526.1 and WP_027404677.1 and WP_027404721.1 and WP_027404722.1 and WP_027404723.1) or (WP_015080280.1 and WP_027400788.1 and WP_027401458.1 and WP_027401660.1 and WP_027402108.1 and WP_027402453.1 and WP_027402454.1 and WP_027402455.1 and WP_027403347.1 and WP_027404524.1 and WP_027404525.1 and WP_027404526.1 and WP_027404677.1 and WP_027404721.1 and WP_027404722.1 and WP_027404723.1)